A KEGG organism pathway
Organism: Edwardsiella sp. EA181011 (Prokaryotes > Bacteria > Enterobacteria > Edwardsiella)
The steps and any description are KEGG's general ones. This genome's genes are matched to them by orthology.
Only part of this genome's gene assignments is listed here.

[Reaction sequence 1]
1) 5-Phospho-alpha-D-ribose 1-diphosphate <=> 1-(5-Phospho-D-ribosyl)-ATP. 1-(5-Phospho-D-ribosyl)-ATP + Diphosphate <=> ATP + 5-Phospho-alpha-D-ribose 1-diphosphate (R01071, EC 2.4.2.17). Catalysed by ATP phosphoribosyltransferase: hisG (QY76_08960).
2) 1-(5-Phospho-D-ribosyl)-ATP => Phosphoribosyl-AMP. 1-(5-Phospho-D-ribosyl)-ATP + H2O <=> Phosphoribosyl-AMP + Diphosphate (R04035, EC 3.6.1.31). Catalysed by phosphoribosyl-AMP cyclohydrolase / phosphoribosyl-ATP pyrophosphohydrolase: QY76_08925.
3) Phosphoribosyl-AMP => 5-(5-Phospho-D-ribosylaminoformimino)-1-(5-phosphoribosyl)-imidazole-4-carboxamide. Phosphoribosyl-AMP + H2O <=> 5-(5-Phospho-D-ribosylaminoformimino)-1-(5-phosphoribosyl)-imidazole-4-carboxamide (R04037, EC 3.5.4.19). Catalysed by phosphoribosyl-AMP cyclohydrolase / phosphoribosyl-ATP pyrophosphohydrolase: QY76_08925.
4) 5-(5-Phospho-D-ribosylaminoformimino)-1-(5-phosphoribosyl)-imidazole-4-carboxamide <=> N-(5'-Phospho-D-1'-ribulosylformimino)-5-amino-1-(5''-phospho-D-ribosyl)-4-imidazolecarboxamide (R04640, EC 5.3.1.16). Catalysed by phosphoribosylformimino-5-aminoimidazole carboxamide ribotide isomerase: QY76_08935.
5) N-(5'-Phospho-D-1'-ribulosylformimino)-5-amino-1-(5''-phospho-D-ribosyl)-4-imidazolecarboxamide => D-erythro-1-(Imidazol-4-yl)glycerol 3-phosphate. N-(5'-Phospho-D-1'-ribulosylformimino)-5-amino-1-(5''-phospho-D-ribosyl)-4-imidazolecarboxamide + L-Glutamine <=> D-erythro-1-(Imidazol-4-yl)glycerol 3-phosphate + 1-(5'-Phosphoribosyl)-5-amino-4-imidazolecarboxamide + L-Glutamate (R04558, EC 4.3.2.10). Catalysed by imidazole glycerol-phosphate synthase subunit HisF: QY76_08930; imidazole glycerol-phosphate synthase subunit HisH: hisH (QY76_08940).
6) D-erythro-1-(Imidazol-4-yl)glycerol 3-phosphate => 3-(Imidazol-4-yl)-2-oxopropyl phosphate. D-erythro-1-(Imidazol-4-yl)glycerol 3-phosphate <=> 3-(Imidazol-4-yl)-2-oxopropyl phosphate + H2O (R03457, EC 4.2.1.19). Catalysed by imidazoleglycerol-phosphate dehydratase / histidinol-phosphatase: QY76_08945.
7) 3-(Imidazol-4-yl)-2-oxopropyl phosphate <=> L-Histidinol phosphate. L-Histidinol phosphate + 2-Oxoglutarate <=> 3-(Imidazol-4-yl)-2-oxopropyl phosphate + L-Glutamate (R03243, EC 2.6.1.9). Catalysed by histidinol-phosphate aminotransferase: QY76_08950.
8) L-Histidinol phosphate => L-Histidinol. L-Histidinol phosphate + H2O <=> L-Histidinol + Orthophosphate (R03013, EC 3.1.3.15). Catalysed by imidazoleglycerol-phosphate dehydratase / histidinol-phosphatase: QY76_08945.
9) L-Histidinol => L-Histidinal. L-Histidinol + NAD+ <=> L-Histidinal + NADH + H+ (R03012, EC 1.1.1.23). Catalysed by histidinol dehydrogenase: hisD (QY76_08955).
10) L-Histidinal => L-Histidine. L-Histidinal + H2O + NAD+ <=> L-Histidine + NADH + H+ (R01163, EC 1.1.1.23). Catalysed by histidinol dehydrogenase: hisD.

[Further reactions]
L-Glutamate + L-Cysteine => gamma-L-Glutamyl-L-cysteine. ATP + L-Glutamate + L-Cysteine <=> ADP + Orthophosphate + gamma-L-Glutamyl-L-cysteine (R00894, EC 6.3.2.2). Catalysed by glutamate---cysteine ligase: QY76_06055.

The pathway described above: Histidine metabolism - Edwardsiella sp. EA181011
KEGG pathway edw00340
Class: Metabolism > Amino acid metabolism

[Modules complete in this genome]
Histidine biosynthesis, PRPP => histidine (M00026)
